# Pyruvate metabolism - Plantactinospora sp. BC1
KEGG pathway plab00620
Organism: Plantactinospora sp. BC1 (Prokaryotes > Bacteria > Actinomycetota > Plantactinospora)
The steps and any description are KEGG's general ones. This genome's genes are matched to them by orthology.
Class: Metabolism > Carbohydrate metabolism

Pyruvate oxidation, pyruvate => acetyl-CoA (module M00307, complete in this genome):
(1) Pyruvate + Thiamin diphosphate => 2-(alpha-Hydroxyethyl)thiamine diphosphate. Pyruvate + Thiamin diphosphate <=> 2-(alpha-Hydroxyethyl)thiamine diphosphate + CO2 (R00014, EC 1.2.4.1). Catalysed by pyruvate dehydrogenase E1 component: aceE (C6361_33735).
(2) 2-(alpha-Hydroxyethyl)thiamine diphosphate + Enzyme N6-(lipoyl)lysine <=> [Dihydrolipoyllysine-residue acetyltransferase] S-acetyldihydrolipoyllysine + Thiamin diphosphate (R03270, EC 1.2.4.1). Catalysed by pyruvate dehydrogenase E1 component: aceE.
(3) [Dihydrolipoyllysine-residue acetyltransferase] S-acetyldihydrolipoyllysine <=> Acetyl-CoA + Enzyme N6-(dihydrolipoyl)lysine. Acetyl-CoA + Enzyme N6-(dihydrolipoyl)lysine <=> CoA + [Dihydrolipoyllysine-residue acetyltransferase] S-acetyldihydrolipoyllysine (R02569, EC 2.3.1.12). Catalysed by pyruvate dehydrogenase E2 component (dihydrolipoyllysine-residue acetyltransferase): sucB (C6361_35130).
Alternative to steps 1-3: Pyruvate => Acetyl-CoA. Pyruvate + CoA + NAD+ <=> Acetyl-CoA + CO2 + NADH + H+ (R00209, EC 1.2.1.104). Catalysed by pyruvate dehydrogenase E1 component: aceE; dihydrolipoyl dehydrogenase: lpdA (C6361_35125); pyruvate dehydrogenase E2 component (dihydrolipoyllysine-residue acetyltransferase): sucB. Alternatively: 2 Reduced ferredoxin + Acetyl-CoA + CO2 + 2 H+ <=> 2 Oxidized ferredoxin + Pyruvate + CoA (R01196, EC 1.2.7.11). Catalysed by 2-oxoglutarate/2-oxoacid ferredoxin oxidoreductase subunit alpha: C6361_11865; 2-oxoglutarate/2-oxoacid ferredoxin oxidoreductase subunit beta: C6361_11860.
(4) Enzyme N6-(dihydrolipoyl)lysine <=> Enzyme N6-(lipoyl)lysine. Enzyme N6-(dihydrolipoyl)lysine + NAD+ <=> Enzyme N6-(lipoyl)lysine + NADH + H+ (R07618, EC 1.8.1.4). Catalysed by dihydrolipoyl dehydrogenase: lpdA.

Phosphate acetyltransferase-acetate kinase pathway, acetyl-CoA => acetate (module M00579, complete in this genome):
(1) Acetyl-CoA <=> Acetyl phosphate. Acetyl-CoA + Orthophosphate <=> CoA + Acetyl phosphate (R00230, EC 2.3.1.8). Catalysed by phosphate acetyltransferase: C6361_34250.
(2) Acetyl phosphate <=> Acetate. ATP + Acetate <=> ADP + Acetyl phosphate (R00315, EC 2.7.2.1). Catalysed by acetate kinase: C6361_04970, C6361_34255.

CAM (Crassulacean acid metabolism), dark (module M00168, complete in this genome):
(1) Phosphoenolpyruvate + CO2 => Oxaloacetate. Orthophosphate + Oxaloacetate <=> H2O + Phosphoenolpyruvate + CO2 (R00345, EC 4.1.1.31). Catalysed by phosphoenolpyruvate carboxylase: C6361_33300.
(2) Oxaloacetate <=> (S)-Malate. (S)-Malate + NAD+ <=> Oxaloacetate + NADH + H+ (R00342, EC 1.1.1.37). Catalysed by malate dehydrogenase: mdh (C6361_33230).

Further reactions:
Pyruvate <=> Phosphoenolpyruvate. ATP + Pyruvate + Orthophosphate <=> AMP + Phosphoenolpyruvate + Diphosphate (R00206, EC 2.7.9.1). Catalysed by pyruvate, orthophosphate dikinase: ppdK (C6361_31390).
Phosphoenolpyruvate => Pyruvate. ATP + Pyruvate <=> ADP + Phosphoenolpyruvate (R00200, EC 2.7.1.40). Catalysed by pyruvate kinase: pyk (C6361_27660).
Acetate <=> Acetyl-CoA. ATP + Acetate + CoA <=> ADP + Acetyl-CoA + Orthophosphate (R00229, EC 6.2.1.13). Catalysed by acetate---CoA ligase (ADP-forming): C6361_21475.
Acetate <=> Acetyl adenylate. ATP + Acetate <=> Diphosphate + Acetyl adenylate (R00316, EC 6.2.1.1). Catalysed by acetyl-CoA synthetase: acs (C6361_19075).
Acetyl adenylate <=> Acetyl-CoA. Acetyl adenylate + CoA <=> AMP + Acetyl-CoA (R00236, EC 6.2.1.1). Catalysed by acetyl-CoA synthetase: acs.
Acetyl-CoA => Acetoacetyl-CoA. 2 Acetyl-CoA <=> CoA + Acetoacetyl-CoA (R00238, EC 2.3.1.9). Catalysed by acetyl-CoA C-acetyltransferase: C6361_01735, C6361_20155, C6361_20985, C6361_32375.
Acetyl-CoA => (S)-Malate. (S)-Malate + CoA <=> Acetyl-CoA + H2O + Glyoxylate (R00472, EC 2.3.3.9). Catalysed by malate synthase: C6361_13230, C6361_22240.
(S)-Malate <=> Pyruvate. (S)-Malate + NAD+ <=> Pyruvate + CO2 + NADH + H+ (R00214, EC 1.1.1.38). Catalysed by malate dehydrogenase (oxaloacetate-decarboxylating): C6361_14380, C6361_15420.
Pyruvate => Acetate. Pyruvate + Ubiquinone + H2O <=> Acetate + Ubiquinol + CO2 (R03145, EC 1.2.5.1). Catalysed by pyruvate dehydrogenase (quinone): C6361_02560, C6361_05140, C6361_09150.
Acetyl-CoA => Malonyl-CoA. ATP + Acetyl-CoA + HCO3- <=> ADP + Orthophosphate + Malonyl-CoA (R00742, EC 6.4.1.2). Catalysed by acetyl-CoA carboxylase, biotin carboxylase subunit: C6361_06755, C6361_09505, C6361_17410; acetyl-CoA carboxylase biotin carboxyl carrier protein: accB (C6361_06760), C6361_09510, C6361_14465; acetyl-CoA/propionyl-CoA/long-chain acyl-CoA carboxylase, biotin carboxylase, biotin carboxyl carrier protein: C6361_12690.
Acetyl-CoA => alpha-Isopropylmalate. alpha-Isopropylmalate + CoA <=> Acetyl-CoA + 3-Methyl-2-oxobutanoic acid + H2O (R01213, EC 2.3.3.13). Catalysed by 2-isopropylmalate synthase: leuA (C6361_09820), C6361_25335.
Phosphoenolpyruvate => Pyruvate. Nucleoside triphosphate + Pyruvate <=> NDP + Phosphoenolpyruvate (R02320, EC 2.7.1.40). Catalysed by pyruvate kinase: pyk.
Oxaloacetate <=> Phosphoenolpyruvate. GTP + Oxaloacetate <=> GDP + Phosphoenolpyruvate + CO2 (R00431, EC 4.1.1.32). Catalysed by phosphoenolpyruvate carboxykinase (GTP): C6361_35265.
Oxaloacetate <=> Phosphoenolpyruvate. ITP + Oxaloacetate <=> IDP + Phosphoenolpyruvate + CO2 (R00726, EC 4.1.1.32). Catalysed by phosphoenolpyruvate carboxykinase (GTP): C6361_35265.
(S)-Malate <=> Fumarate. (S)-Malate <=> Fumarate + H2O (R01082, EC 4.2.1.2). Catalysed by fumarate hydratase, class I: C6361_10485; fumarate hydratase, class II: aspA (C6361_10500).
Acetaldehyde <=> Acetate. Acetaldehyde + NAD+ + H2O <=> Acetate + NADH + H+ (R00710, EC 1.2.1.3). Catalysed by aldehyde dehydrogenase (NAD+): C6361_00515, C6361_12590.
Ethanol <=> Acetaldehyde. Ethanol + NAD+ <=> Acetaldehyde + NADH + H+ (R00754, EC 1.1.1.1). Catalysed by alcohol dehydrogenase, propanol-preferring: C6361_06645.
(R)-S-Lactoylglutathione => (R)-Lactate. (R)-S-Lactoylglutathione + H2O <=> Glutathione + (R)-Lactate (R01736, EC 3.1.2.6). Catalysed by hydroxyacylglutathione hydrolase: C6361_23455.
(R)-S-Lactoylglutathione <=> Methylglyoxal. (R)-S-Lactoylglutathione <=> Glutathione + Methylglyoxal (R02530, EC 4.4.1.5). Catalysed by lactoylglutathione lyase: C6361_19090.

Modules complete in this genome:
Phosphate acetyltransferase-acetate kinase pathway, acetyl-CoA => acetate (M00579)
CAM (Crassulacean acid metabolism), dark (M00168)
Pyruvate oxidation, pyruvate => acetyl-CoA (M00307)
